One subsystem of Path2Models BMID000000140550, a genome-scale metabolic model of Sphingomonas wittichii (strain RW1 / DSM 6014 / JCM 10273): 36 reactions and 144 genes.
The model assigns no subsystems; reactions are grouped by the KEGG pathway of their KEGG reaction, so a group may be only a fragment of its pathway. Arrows are two-way because the pipeline did not curate directions.

- H2O + crotonoyl-CoA(4-) <-> (S)-3-hydroxybutanoyl-CoA(4-) in the intracellular. (S)-3-Hydroxybutanoyl-CoA hydro-lyase (EC 4.2.1.-, 4.2.1.116, 4.2.1.17, 4.2.1.55), encoded by Swit_0290 or Swit_0341 or Swit_0385 or Swit_0648 or Swit_0649 or Swit_1014 or Swit_2032 or Swit_2067 or Swit_3627 or MetaCyc_GHZK_373_MONOMER or MetaCyc_GHZK_390_MONOMER or MetaCyc_GHZK_661_MONOMER or MetaCyc_GHZK_761_MONOMER or MetaCyc_GHZK_771_MONOMER or MetaCyc_GHZK_1025_MONOMER or MetaCyc_GHZK_1029_MONOMER or MetaCyc_GHZK_1033_MONOMER or MetaCyc_GHZK_1732_MONOMER or MetaCyc_GHZK_1794_MONOMER or MetaCyc_GHZK_1852_MONOMER or MetaCyc_GHZK_1861_MONOMER or MetaCyc_GHZK_2012_MONOMER or MetaCyc_GHZK_2020_MONOMER or MetaCyc_GHZK_2302_MONOMER or MetaCyc_GHZK_3645_MONOMER or MetaCyc_GHZK_3672_MONOMER.
- H(+) + acetoacetyl-CoA(4-) + NADPH <-> (S)-3-hydroxybutanoyl-CoA(4-) + NADP(+) in the intracellular. (S)-3-Hydroxybutanoyl-CoA:NADP+ oxidoreductase (EC 1.1.1.157, 1.1.1.35), encoded by Swit_0735 or Swit_0750 or Swit_2898 or Swit_5055 or Swit_0322 or Swit_0828 or Swit_3796.
- H(+) + benzoate + dioxygen + NADPH <-> (1R,6S)-1,6-dihydroxycyclohexa-2,4-diene-1-carboxylate + NADP(+) in the intracellular. R05622 (EC 1.14.12.10), encoded by Swit_2634 or Swit_2635 or Swit_4175.
- NADH(2-) + CO(2) + catechol <-> (1R,6S)-1,6-dihydroxycyclohexa-2,4-diene-1-carboxylate + NAD(+) in the intracellular. (1R,6S)-1,6-dihydroxycyclohexa-2,4-diene-1-carboxylate:NAD+ oxidoreductase (decarboxylating) (EC 1.3.1.25), encoded by Swit_2636 or MetaCyc_GHZK_2670_MONOMER.
- H(+) + NADH(2-) + benzoate + dioxygen <-> (1R,6S)-1,6-dihydroxycyclohexa-2,4-diene-1-carboxylate + NAD(+) in the intracellular. R05621 (EC 1.14.12.10), encoded by Swit_2634 or Swit_2635 or Swit_4175 or MetaCyc_GHZK_2668_MONOMER.
- H(+) + NADH(2-) + benzene + dioxygen <-> cis-1,2-dihydrobenzene-1,2-diol + NAD(+) in the intracellular. benzene,NADH:oxygene 1,2-oxidoreductase (EC 1.14.12.3), encoded by Swit_0893 or Swit_0898 or Swit_0969 or Swit_2055 or Swit_2251.
- H(+) + NADH(2-) + 2-ketocyclohexane-1-carboxyl-CoA <-> 2-hydroxy-cyclohexane-1-carboxyl-CoA + NAD(+) in the intracellular. R05582 (EC 1.1.1.-), encoded by Swit_2106.
- 2-Hydroxymuconate semialdehyde + H2O + NAD(+) <-> H(+) + NADH(2-) + (3E)-2-oxohex-3-enedioate in the intracellular. 2-Hydroxymuconate semialdehyde:NAD+ 6-oxidoreductase (EC 1.2.1.-, 1.2.1.32, 1.2.1.85), encoded by Swit_3519 or MetaCyc_GHZK_3564_MONOMER.
- (3E)-2-oxohex-3-enedioate <-> (3E)-2-oxohex-3-enedioate in the intracellular. R03966 (EC 5.3.2.-, 5.3.2.6), encoded by Swit_3818 or MetaCyc_GHZK_3864_MONOMER.
- H(+) + (3E)-2-oxohex-3-enedioate <-> CO(2) + 2-Hydroxy-2,4-pentadienoate in the intracellular. 4-Oxalocrotonate carboxy-lyase (EC 4.1.1.77), encoded by Swit_0912 or Swit_3521 or MetaCyc_GHZK_926_MONOMER or MetaCyc_GHZK_927_MONOMER or MetaCyc_GHZK_1660_MONOMER or MetaCyc_GHZK_2133_MONOMER or MetaCyc_GHZK_3123_MONOMER or MetaCyc_GHZK_3565_MONOMER or MetaCyc_GHZK_3566_MONOMER or MetaCyc_GHZK_4321_MONOMER or MetaCyc_GHZK_4363_MONOMER or MetaCyc_GHZK_5268_MONOMER or MetaCyc_GHZK_5383_MONOMER.
- H2O + 2-Hydroxy-2,4-pentadienoate <-> 4-hydroxy-2-oxopentanoate in the intracellular. R02601 (EC 4.2.1.-, 4.2.1.80), encoded by Swit_0742 or Swit_3520 or MetaCyc_GHZK_755_MONOMER.
- pyruvate + acetaldehyde <-> 4-hydroxy-2-oxopentanoate in the intracellular. 4-hydroxy-2-oxopentanoate pyruvate-lyase (acetaldehyde-forming) (EC 4.1.3.39), encoded by Swit_1641 or Swit_2113 or Swit_4923 or MetaCyc_GHZK_5266_MONOMER or MetaCyc_GHZK_1662_MONOMER or MetaCyc_GHZK_2135_MONOMER.
- H(+) + 2-(carboxylatomethyl)-5-oxo-2,5-dihydro-2-furoate(2-) <-> CO(2) + 5-oxo-4,5-dihydro-2-furylacetate in the intracellular. 4-Carboxymuconolactone carboxy-lyase (EC 4.1.1.44), encoded by Swit_0311 or Swit_1070 or MetaCyc_GHZK_316_MONOMER or MetaCyc_GHZK_1041_MONOMER.
- H2O + 5-oxo-4,5-dihydro-2-furylacetate <-> H(+) + 3-oxoadipate in the intracellular. 4-carboxymethylbut-3-en-4-olide enol-lactonohydrolase (EC 3.1.1.24), encoded by Swit_0978 or Swit_1070 or MetaCyc_GHZK_993_MONOMER or MetaCyc_GHZK_1085_MONOMER or MetaCyc_GHZK_5363_MONOMER.
- 3-oxoadipate + succinyl-CoA(5-) <-> 3-oxoadipyl-CoA(5-) + succinate(2-) in the intracellular. Succinyl-CoA:3-oxoadipate CoA-transferase (EC 2.8.3.6), encoded by Swit_4337 or Swit_4338.
- CoA + 3-oxoadipyl-CoA(5-) <-> acetyl-CoA(4-) + succinyl-CoA(5-) in the intracellular. Succinyl-CoA:acetyl-CoA C-acyltransferase (EC 2.3.1.-, 2.3.1.16, 2.3.1.174), encoded by Swit_4336 or Swit_2000 or Swit_3795.
- CoA + acetoacetyl-CoA(4-) <-> 2 acetyl-CoA(4-) in the intracellular. Acetyl-CoA:acetyl-CoA C-acetyltransferase (EC 2.3.1.16, 2.3.1.9), encoded by Swit_0345 or Swit_0632 or Swit_0752 or Swit_1006 or Swit_1771 or Swit_1855 or Swit_2893 or Swit_3602 or Swit_3630 or Swit_3636 or Swit_5309.
- H(+) + NADH(2-) + acetyl-CoA(4-) <-> CoA + acetaldehyde + NAD(+) in the intracellular. acetaldehyde:NAD+ oxidoreductase (CoA-acetylating) (EC 1.2.1.10), encoded by Swit_4924 or MetaCyc_GHZK_5389_MONOMER or MetaCyc_GHZK_4964_MONOMER or MetaCyc_GHZK_232_MONOMER or MetaCyc_GHZK_387_MONOMER or MetaCyc_GHZK_716_MONOMER or MetaCyc_GHZK_761_MONOMER or MetaCyc_GHZK_1015_MONOMER or MetaCyc_GHZK_1098_MONOMER or MetaCyc_GHZK_1566_MONOMER or MetaCyc_GHZK_1608_MONOMER or MetaCyc_GHZK_1626_MONOMER or MetaCyc_GHZK_1639_MONOMER or MetaCyc_GHZK_1712_MONOMER or MetaCyc_GHZK_1744_MONOMER or MetaCyc_GHZK_2000_MONOMER or MetaCyc_GHZK_2087_MONOMER or MetaCyc_GHZK_3052_MONOMER or MetaCyc_GHZK_3071_MONOMER or MetaCyc_GHZK_3275_MONOMER or MetaCyc_GHZK_3564_MONOMER or MetaCyc_GHZK_3799_MONOMER or MetaCyc_GHZK_4348_MONOMER or MetaCyc_GHZK_4419_MONOMER or MetaCyc_GHZK_1661_MONOMER or MetaCyc_GHZK_2134_MONOMER or MetaCyc_GHZK_5267_MONOMER.
- 2 H(+) + NADH(2-) + 2-aminobenzenesulfonate + dioxygen <-> NH4(+) + 2,3-dihydroxybenzenesulfonate + NAD(+) in the intracellular. 2-aminobenzenesulfonate, NADH:oxygen oxidoreductase (2,3-hydroxylating, ammonia-forming) (EC 1.14.12.14), no gene assigned.
- 5-oxo-2,5-dihydro-2-furylacetate <-> 5-oxo-4,5-dihydro-2-furylacetate in the intracellular. 5-oxo-2,5-dihydrofuran-2-acetate delta3-delat2-isomerase (EC 5.3.3.4), encoded by Swit_0976 or MetaCyc_GHZK_991_MONOMER.
- H(+) + 2-oxo-2H-pyran-4,6-dicarboxylate + NADPH <-> 4-carboxy-2-hydroxymuconate semialdehyde hemiacetal + NADP(+) in the intracellular. 4-carboxy-2-hydroxymuconate semialdehyde hemiacetal:NADP+ 2-oxidoreductase (EC 1.1.1.312, 1.2.1.45), no gene assigned.
- 4-carboxy-2-hydroxymuconate semialdehyde hemiacetal <-> 4-Carboxy-2-hydroxymuconate semialdehyde in the intracellular. 2-Hydroxy-2-hydropyrone-4,6-dicarboxylate lyase (decyclizing) (EC 5.5.1.1), no gene assigned.
- H(+) + 4-Carboxy-2-hydroxymuconate semialdehyde <-> 3,4-dihydroxybenzoate + dioxygen in the intracellular. Protocatechuate:oxygen 4,5-oxidoreductase (decyclizing) (EC 1.13.11.8), encoded by MetaCyc_GHZK_3099_MONOMER.
- 2 H(+) + 3-carboxy-cis,cis-muconate(3-) <-> 3,4-dihydroxybenzoate + dioxygen in the intracellular. Protocatechuate:oxygen 3,4-oxidoreductase (decyclizing) (EC 1.13.11.3), encoded by Swit_1072 or Swit_1073 or MetaCyc_GHZK_1088_MONOMER or MetaCyc_GHZK_1087_MONOMER.
- 2 H(+) + maleylacetate <-> dioxygen + benzene-1,2,4-triol in the intracellular. Benzene-1,2,4-triol:oxygen 1,2-oxidoreductase (decyclizing) (EC 1.13.11.37), encoded by Swit_4890 or MetaCyc_GHZK_5233_MONOMER or MetaCyc_GHZK_5406_MONOMER.
- 2 H(+) + cis,cis-muconate <-> catechol + dioxygen in the intracellular. Catechol:oxygen 1,2-oxidoreductase(decyclizing) (EC 1.13.11.1), encoded by Swit_0977 or Swit_5041 or Swit_5063 or MetaCyc_GHZK_992_MONOMER.
- H(+) + 3-Carboxy-2-hydroxymuconate semialdehyde <-> dioxygen + 2,3-dihydroxybenzoate in the intracellular. 2,3-Dihydroxybenzoate:oxygen 3,4-oxidoreductase (decyclizing) (EC 1.13.11.14), encoded by Swit_1756.
- H2O + 4-hydroxybenzoyl-CoA(4-) <-> H(+) + CoA + 4-hydroxybenzoate in the intracellular. 4-Hydroxybenzoyl-CoA hydrolase (EC 3.1.2.23), encoded by Swit_0821.
- diphosphate(3-) + AMP + 4-hydroxybenzoyl-CoA(4-) <-> CoA + 4-hydroxybenzoate + ATP in the intracellular. 4-Hydroxybenzoate:CoA ligase (AMP-forming) (EC 6.2.1.27), encoded by Swit_0821.
- pyruvate + oxaloacetate <-> 2-hydroxy-4-oxobutane-1,2,4-tricarboxylate in the intracellular. 4-carboxy-4-hydroxy-2-oxoadipate oxaloacetate-lyase (pyruvate-forming) (EC 4.1.3.17, 4.1.3.-), encoded by Swit_3070.
- (1E)-4-oxobut-1-ene-1,2,4-tricarboxylate + H2O <-> 2-hydroxy-4-oxobutane-1,2,4-tricarboxylate in the intracellular. R04399 (EC 4.2.1.-, 4.2.1.83), encoded by MetaCyc_GHZK_3098_MONOMER.
- 2 pyruvate <-> 4-hydroxy-4-methyl-2-oxoglutarate(2-) in the intracellular. 4-hydroxy-4-methyl-2-oxoglutarate pyruvate-lyase (pyruvate-forming) (EC 4.1.3.17), encoded by Swit_3070.
- H(+) + 3-carboxy-cis,cis-muconate(3-) <-> 2-(carboxylatomethyl)-5-oxo-2,5-dihydro-2-furoate(2-) in the intracellular. 2-Carboxy-2,5-dihydro-5-oxofuran-2-acetate lyase (decyclizing) (EC 5.5.1.2), encoded by Swit_1071 or MetaCyc_GHZK_1086_MONOMER.
- diphosphate(3-) + AMP + benzoyl-CoA <-> CoA + benzoate + ATP in the intracellular. benzoate:CoA ligase (AMP-forming) (EC 6.2.1.25), encoded by Swit_0829 or MetaCyc_GHZK_842_MONOMER.
- H(+) + cis,cis-muconate <-> 5-oxo-2,5-dihydro-2-furylacetate in the intracellular. 2,5-Dihydro-5-oxofuran-2-acetate lyase (decyclizing) (EC 5.5.1.1), encoded by Swit_0975 or MetaCyc_GHZK_990_MONOMER.
- H(+) + (1E)-4-oxobut-1-ene-1,2,4-tricarboxylate <-> 2-oxo-2H-pyran-4,6-dicarboxylate + H2O in the intracellular. 2-pyrone-4,6-dicarboxylate lactonohydrolase (EC 3.1.1.57), no gene assigned.

Genes: Swit_0290, Swit_0341, Swit_0385, Swit_0648, Swit_0649, Swit_1014, Swit_2032, Swit_2067, Swit_3627, MetaCyc_GHZK_373_MONOMER, MetaCyc_GHZK_390_MONOMER, MetaCyc_GHZK_661_MONOMER, MetaCyc_GHZK_761_MONOMER, MetaCyc_GHZK_771_MONOMER, MetaCyc_GHZK_1025_MONOMER, MetaCyc_GHZK_1029_MONOMER, MetaCyc_GHZK_1033_MONOMER, MetaCyc_GHZK_1732_MONOMER, MetaCyc_GHZK_1794_MONOMER, MetaCyc_GHZK_1852_MONOMER, MetaCyc_GHZK_1861_MONOMER, MetaCyc_GHZK_2012_MONOMER, MetaCyc_GHZK_2020_MONOMER, MetaCyc_GHZK_2302_MONOMER, MetaCyc_GHZK_3645_MONOMER, MetaCyc_GHZK_3672_MONOMER, Swit_0345, Swit_0632, Swit_0752, Swit_1006, Swit_1771, Swit_1855, Swit_2893, Swit_3602, Swit_3630, Swit_3636, Swit_5309, Swit_0821, Swit_1641, Swit_2113, Swit_4923, MetaCyc_GHZK_5266_MONOMER, MetaCyc_GHZK_1662_MONOMER, MetaCyc_GHZK_2135_MONOMER, Swit_0742, Swit_3520, MetaCyc_GHZK_755_MONOMER, Swit_0893, Swit_0898, Swit_0969, Swit_2055, Swit_2251, Swit_4890, MetaCyc_GHZK_5233_MONOMER, MetaCyc_GHZK_5406_MONOMER, Swit_1072, Swit_1073, MetaCyc_GHZK_1088_MONOMER, MetaCyc_GHZK_1087_MONOMER, Swit_3070, Swit_1071, MetaCyc_GHZK_1086_MONOMER, Swit_0311, Swit_1070, MetaCyc_GHZK_316_MONOMER, MetaCyc_GHZK_1041_MONOMER, Swit_0829, MetaCyc_GHZK_842_MONOMER, Swit_2106, Swit_0735, Swit_0750, Swit_2898, Swit_5055, Swit_0322, Swit_0828, Swit_3796, Swit_4336, Swit_2000, Swit_3795, Swit_2636, MetaCyc_GHZK_2670_MONOMER, Swit_0978, MetaCyc_GHZK_993_MONOMER, MetaCyc_GHZK_1085_MONOMER, MetaCyc_GHZK_5363_MONOMER, Swit_0976, MetaCyc_GHZK_991_MONOMER, Swit_0975, MetaCyc_GHZK_990_MONOMER, Swit_0977, Swit_5041, Swit_5063, MetaCyc_GHZK_992_MONOMER, Swit_2634, Swit_2635, Swit_4175, MetaCyc_GHZK_2668_MONOMER, Swit_4337, Swit_4338, Swit_1756, Swit_3818, MetaCyc_GHZK_3864_MONOMER, Swit_3519, MetaCyc_GHZK_3564_MONOMER, Swit_0912, Swit_3521, MetaCyc_GHZK_926_MONOMER, MetaCyc_GHZK_927_MONOMER, MetaCyc_GHZK_1660_MONOMER, MetaCyc_GHZK_2133_MONOMER, MetaCyc_GHZK_3123_MONOMER, MetaCyc_GHZK_3565_MONOMER, MetaCyc_GHZK_3566_MONOMER, MetaCyc_GHZK_4321_MONOMER, MetaCyc_GHZK_4363_MONOMER, MetaCyc_GHZK_5268_MONOMER, MetaCyc_GHZK_5383_MONOMER, Swit_4924, MetaCyc_GHZK_5389_MONOMER, MetaCyc_GHZK_4964_MONOMER, MetaCyc_GHZK_232_MONOMER, MetaCyc_GHZK_387_MONOMER, MetaCyc_GHZK_716_MONOMER, MetaCyc_GHZK_1015_MONOMER, MetaCyc_GHZK_1098_MONOMER, MetaCyc_GHZK_1566_MONOMER, MetaCyc_GHZK_1608_MONOMER, MetaCyc_GHZK_1626_MONOMER, MetaCyc_GHZK_1639_MONOMER, MetaCyc_GHZK_1712_MONOMER, MetaCyc_GHZK_1744_MONOMER, MetaCyc_GHZK_2000_MONOMER, MetaCyc_GHZK_2087_MONOMER, MetaCyc_GHZK_3052_MONOMER, MetaCyc_GHZK_3071_MONOMER, MetaCyc_GHZK_3275_MONOMER, MetaCyc_GHZK_3799_MONOMER, MetaCyc_GHZK_4348_MONOMER, MetaCyc_GHZK_4419_MONOMER, MetaCyc_GHZK_1661_MONOMER, MetaCyc_GHZK_2134_MONOMER, MetaCyc_GHZK_5267_MONOMER, MetaCyc_GHZK_3098_MONOMER, MetaCyc_GHZK_3099_MONOMER

Subsystem: Benzoate degradation